One subsystem of 262209.27 (emmamglass/ProbioticsAndWomensHealth), a genome-scale metabolic model of Janibacter melonis: 11 reactions and 42 genes.
The model file names no subsystems; reactions are grouped by the subsystem or pathway that their identifiers have in BiGG, VMH, KEGG or MetaCyc, so a group may be only a fragment of its pathway.
Gene identifiers with a prefix, such as pbf:CFX0092_A0395, appear to be sequence matches in KEGG and can belong to other species.

reaction | equation | compartment | EC | gene rule | PMID
Butanoyl-CoA:oxygen 2-oxidoreductase | FAD + Butyryl-CoA ⇌ Crotonyl-CoA + FADH2 | cytosol | 1.3.3.6, 1.3.8.1, 1.3.99.- | pbf:CFX0092_A0395 or apre:CNX65_16675 or fre:Franean1_4497 or jme:EEW87_001785 or jme:EEW87_012170 or jme:EEW87_012115 or cdo:CDOO_09020 or rop:ROP_26640 or pof:GS400_18330 or fnu:FN1424 or rpa:RPA1710 or rha:RHA1_ro10306 or sje:AAV35_002160 or jme:EEW87_007960 or ptb:DER53_04220 | -
Probable Enoyl-Coa Hydratase/Isomerase | H2O + Crotonyl-CoA ⇌ (S)-3-Hydroxybutyryl-CoA | cytosol | 4.2.1.-, 4.2.1.17, 4.2.1.55 | mcht:MCHIJ_42380 or puv:PUV_07640 or jme:EEW87_005325 or jme:EEW87_001590 or moc:BB934_41255 or dex:HWD60_13890 or dor:Desor_0840 | -
(S)-3-Hydroxybutanoyl-CoA 3-epimerase | (S)-3-Hydroxybutyryl-CoA ⇌ (R)-3-Hydroxybutanoyl-CoA | cytosol | 5.1.2.3 | puv:PUV_07640 | -
Long-Chain-3-Hydroxyacyl-Coa Dehydrogenase | NAD + (S)-3-Hydroxybutyryl-CoA ⇌ NADH + H+ + Acetoacetyl-CoA | cytosol | 1.1.1.211, 1.1.1.35 | puv:PUV_07640 | -
Acetyl-Coa C-Acyltransferase, Putative / 3-Ketoacyl-Coa Thiolase, Putative | 2 Acetyl-CoA ⇌ CoA + Acetoacetyl-CoA | cytosol | 2.3.1.9 | jme:EEW87_010475 or jme:EEW87_016130 or jme:EEW87_007950 or jme:EEW87_016135 or jme:EEW87_000940 or jme:EEW87_003125 or jme:EEW87_012100 | -
Glutaryl-CoA:(acceptor) 2,3-oxidoreductase (decarboxylating) | FAD + H+ + Glutaryl-CoA ⇌ CO2 + Crotonyl-CoA + FADH2 | cytosol | 1.3.99.7 | jme:EEW87_002725 | -
Lauroyl-CoA:(acceptor) 2,3-oxidoreductase | FADH2 + (2E)-Dodecenoyl-CoA → Lauroyl-CoA + FAD | cytosol | 1.3.3.6, 1.3.99.-, 1.3.99.13 | pbf:CFX0092_A0395 or apre:CNX65_16675 or fre:Franean1_4497 or jme:EEW87_001785 or jme:EEW87_012170 or jme:EEW87_012115 or cdo:CDOO_09020 or rop:ROP_26640 or rha:RHA1_ro02715 or rpa:RPA1710 or rha:RHA1_ro10306 or jme:EEW87_007960 | -
Octanoyl-CoA:oxygen 2-oxidoreductase | FADH2 + (2E)-Octenoyl-CoA → Octanoyl-CoA + FAD | cytosol | 1.3.3.6, 1.3.99.-, 1.3.99.13 | pbf:CFX0092_A0395 or apre:CNX65_16675 or fre:Franean1_4497 or jme:EEW87_001785 or jme:EEW87_012170 or jme:EEW87_012115 or cdo:CDOO_09020 or rop:ROP_26640 or rha:RHA1_ro02715 or rpa:RPA1710 or rha:RHA1_ro10306 or jme:EEW87_007960 | -
Decanoyl-CoA:(acceptor) 2,3-oxidoreductase | FADH2 + (2E)-Decenoyl-CoA → Decanoyl-CoA + FAD | cytosol | 1.3.3.6, 1.3.99.-, 1.3.99.13 | pbf:CFX0092_A0395 or apre:CNX65_16675 or fre:Franean1_4497 or jme:EEW87_001785 or jme:EEW87_012170 or jme:EEW87_012115 or cdo:CDOO_09020 or rop:ROP_26640 or rha:RHA1_ro02715 or rpa:RPA1710 or rha:RHA1_ro10306 or jme:EEW87_007960 | -
primary_alcohol:NAD+ oxidoreductase | 1-Alcohol + NAD ⇌ NADH + H+ + RCHO | cytosol | 1.1.1.1, 1.1.1.71 | sai:Saci_2126 or mdx:BTO20_12475 or msm:MSMEG_6616 or lil:LA_0325 or hya:HY04AAS1_1631 or jme:EEW87_17020 or jme:EEW87_001140 or rpa:RPA2018 or tvo:TVG1348694 or nfa:NFA_12770 | -
Aldehyde:NAD+ oxidoreductase | H2O + NAD + RCHO ⇌ Fatty acid + NADH + 2 H+ | cytosol | 1.2.1.3, 1.2.1.5 | sld:T261_0279 | -

Subsystem: Fatty Acid Degradation